A KEGG organism pathway
Organism: Salmonella enterica subsp. enterica serovar Heidelberg SL476 (Prokaryotes > Bacteria > Enterobacteria > Salmonella)
The steps and any description are KEGG's general ones. This genome's genes are matched to them by orthology.

## Reaction sequence 1
1) UDP-N-acetyl-alpha-D-glucosamine => UDP-3-O-(3-hydroxytetradecanoyl)-N-acetylglucosamine. (3R)-3-Hydroxytetradecanoyl-[acyl-carrier protein] + UDP-N-acetyl-alpha-D-glucosamine <=> Acyl-carrier protein + UDP-3-O-(3-hydroxytetradecanoyl)-N-acetylglucosamine (R04567, EC 2.3.1.129). Catalysed by UDP-N-acetylglucosamine acyltransferase: lpxA (SeHA_C0266).
2) UDP-3-O-(3-hydroxytetradecanoyl)-N-acetylglucosamine => UDP-3-O-(3-hydroxytetradecanoyl)-D-glucosamine. UDP-3-O-(3-hydroxytetradecanoyl)-N-acetylglucosamine + H2O <=> UDP-3-O-(3-hydroxytetradecanoyl)-D-glucosamine + Acetate (R04587, EC 3.5.1.108). Catalysed by UDP-3-O-[3-hydroxymyristoyl] N-acetylglucosamine deacetylase: lpxC (SeHA_C0146).
3) UDP-3-O-(3-hydroxytetradecanoyl)-D-glucosamine => UDP-2,3-bis(3-hydroxytetradecanoyl)glucosamine. UDP-3-O-(3-hydroxytetradecanoyl)-D-glucosamine + (3R)-3-Hydroxytetradecanoyl-[acyl-carrier protein] <=> UDP-2,3-bis(3-hydroxytetradecanoyl)glucosamine + Acyl-carrier protein (R04550, EC 2.3.1.191). Catalysed by UDP-3-O-[3-hydroxymyristoyl] glucosamine N-acyltransferase: lpxD (SeHA_C0264).
4) UDP-2,3-bis(3-hydroxytetradecanoyl)glucosamine => Lipid X. UDP-2,3-bis(3-hydroxytetradecanoyl)glucosamine + H2O <=> UMP + Lipid X (R04549, EC 3.6.1.54). Catalysed by UDP-2,3-diacylglucosamine hydrolase: lpxH (SeHA_C0643).
5) UDP-2,3-bis(3-hydroxytetradecanoyl)glucosamine + Lipid X => Lipid A disaccharide. UDP-2,3-bis(3-hydroxytetradecanoyl)glucosamine + Lipid X <=> UDP + Lipid A disaccharide (R04606, EC 2.4.1.182). Catalysed by lipid-A-disaccharide synthase: lpxB (SeHA_C0267).
6) Lipid A disaccharide => 2,3,2'3'-Tetrakis(3-hydroxytetradecanoyl)-D-glucosaminyl-1,6-beta-D-glucosamine 1,4'-bisphosphate. ATP + Lipid A disaccharide <=> ADP + 2,3,2'3'-Tetrakis(3-hydroxytetradecanoyl)-D-glucosaminyl-1,6-beta-D-glucosamine 1,4'-bisphosphate (R04657, EC 2.7.1.130). Catalysed by tetraacyldisaccharide 4'-kinase: lpxK (SeHA_C1083).
7) 2,3,2'3'-Tetrakis(3-hydroxytetradecanoyl)-D-glucosaminyl-1,6-beta-D-glucosamine 1,4'-bisphosphate => 3-Deoxy-D-manno-octulosonyl-lipid IV(A). 2,3,2'3'-Tetrakis(3-hydroxytetradecanoyl)-D-glucosaminyl-1,6-beta-D-glucosamine 1,4'-bisphosphate + CMP-3-deoxy-D-manno-octulosonate <=> 3-Deoxy-D-manno-octulosonyl-lipid IV(A) + CMP (R04658, EC 2.4.99.12). Catalysed by 3-deoxy-D-manno-octulosonic-acid transferase: waaA (SeHA_C4050).
8) 3-Deoxy-D-manno-octulosonyl-lipid IV(A) => KDO2-lipid IVA. 3-Deoxy-D-manno-octulosonyl-lipid IV(A) + CMP-3-deoxy-D-manno-octulosonate <=> KDO2-lipid IVA + CMP (R05074, EC 2.4.99.13). Catalysed by 3-deoxy-D-manno-octulosonic-acid transferase: waaA.
9) KDO2-lipid IVA => Lauroyl-KDO2-lipid IV(A). Dodecanoyl-[acyl-carrier protein] + KDO2-lipid IVA <=> Lauroyl-KDO2-lipid IV(A) + Acyl-carrier protein (R05146, EC 2.3.1.241). Catalysed by Kdo2-lipid IVA lauroyltransferase/acyltransferase: SeHA_C1266.
10) Lauroyl-KDO2-lipid IV(A) => KDO2-lipid A. Tetradecanoyl-[acp] + Lauroyl-KDO2-lipid IV(A) <=> KDO2-lipid A + Acyl-carrier protein (R05075, EC 2.3.1.243). Catalysed by lauroyl-Kdo2-lipid IVA myristoyltransferase: msbB (SeHA_C2103).

## Further reactions
* 1-Dephospho-KDO2-lipid A => 1-PEtN-KDO2-lipid A. Phosphatidylethanolamine + 1-Dephospho-KDO2-lipid A <=> Diacylglycerol + 1-PEtN-KDO2-lipid A (R12202, EC 2.7.8.43). Catalysed by lipid A ethanolaminephosphotransferase: SeHA_C4639.
* 4'-Dephosphorylated 1-PEtN-KDO-lipid A => H. pylori KDO-lipid A. 4'-Dephosphorylated 1-PEtN-KDO-lipid A + H2O <=> H. pylori KDO-lipid A + (R)-3-(Tetradecanoyloxy)hexadecanoic acid (R12204, EC 3.1.1.-). Catalysed by lipid A 3-O-deacylase: SeHA_C1457.
* Undecaprenyl phosphate alpha-L-Ara4N + 2,3,2'3'-Tetrakis(3-hydroxytetradecanoyl)-D-glucosaminyl-1,6-beta-D-glucosamine 1,4'-bisphosphate => Lipid IIA. Undecaprenyl phosphate alpha-L-Ara4N + 2,3,2'3'-Tetrakis(3-hydroxytetradecanoyl)-D-glucosaminyl-1,6-beta-D-glucosamine 1,4'-bisphosphate <=> Lipid IIA + di-trans,poly-cis-Undecaprenyl phosphate (R09773, EC 2.4.2.43). Catalysed by 4-amino-4-deoxy-L-arabinose transferase: SeHA_C2541.
* Lipid IIA => Lipid IIB. Palmitoylphosphatidylcholine + Lipid IIA <=> 2-Acyl-sn-glycero-3-phosphocholine + Lipid IIB (R12206, EC 2.3.1.251). Catalysed by lipid IVA palmitoyltransferase: pagP (SeHA_C0743).
* 2,3,2'3'-Tetrakis(3-hydroxytetradecanoyl)-D-glucosaminyl-1,6-beta-D-glucosamine 1,4'-bisphosphate => Lipid IVB. Palmitoylphosphatidylcholine + 2,3,2'3'-Tetrakis(3-hydroxytetradecanoyl)-D-glucosaminyl-1,6-beta-D-glucosamine 1,4'-bisphosphate <=> 2-Acyl-sn-glycero-3-phosphocholine + Lipid IVB (R12187, EC 2.3.1.251). Catalysed by lipid IVA palmitoyltransferase: pagP.
* Lipid IVB => Deacyl-lipid IVB. Lipid IVB + H2O <=> Deacyl-lipid IVB + (R)-3-Hydroxymyristic acid (R12198, EC 3.1.1.-). Catalysed by lipid A 3-O-deacylase: SeHA_C2484.
* Undecaprenyl phosphate alpha-L-Ara4N + Lipid IVB => Lipid IIB. Undecaprenyl phosphate alpha-L-Ara4N + Lipid IVB <=> Lipid IIB + di-trans,poly-cis-Undecaprenyl phosphate (R12207, EC 2.4.2.43). Catalysed by 4-amino-4-deoxy-L-arabinose transferase: SeHA_C2541.
* 2,3,2'3'-Tetrakis(3-hydroxytetradecanoyl)-D-glucosaminyl-1,6-beta-D-glucosamine 1,4'-bisphosphate => Deacyl-lipid IVA. 2,3,2'3'-Tetrakis(3-hydroxytetradecanoyl)-D-glucosaminyl-1,6-beta-D-glucosamine 1,4'-bisphosphate + H2O <=> Deacyl-lipid IVA + (R)-3-Hydroxymyristic acid (R12199, EC 3.1.1.-). Catalysed by lipid A 3-O-deacylase: SeHA_C2484.
* Deacyl-lipid IVA => Deacyl-lipid IVB. Palmitoylphosphatidylcholine + Deacyl-lipid IVA <=> 2-Acyl-sn-glycero-3-phosphocholine + Deacyl-lipid IVB (R12200, EC 2.3.1.251). Catalysed by lipid IVA palmitoyltransferase: pagP.
* (9Z)-Hexadec-9-enoyl-KDO2-lipid IV(A) => Palmitoleoyl-myristoyl-KDO2-lipid A. Tetradecanoyl-[acp] + (9Z)-Hexadec-9-enoyl-KDO2-lipid IV(A) <=> Palmitoleoyl-myristoyl-KDO2-lipid A + Acyl-carrier protein (R12197, EC 2.3.1.243). Catalysed by lauroyl-Kdo2-lipid IVA myristoyltransferase: msbB.
* Undecaprenyl phosphate alpha-L-Ara4N + KDO2-lipid A => alpha-Kdo-(2->4)-alpha-Kdo-(2->6)-[4-P-L-Ara4N]-lipid A. KDO2-lipid A + Undecaprenyl phosphate alpha-L-Ara4N <=> alpha-Kdo-(2->4)-alpha-Kdo-(2->6)-[4-P-L-Ara4N]-lipid A + di-trans,poly-cis-Undecaprenyl phosphate (R09781, EC 2.4.2.43). Catalysed by 4-amino-4-deoxy-L-arabinose transferase: SeHA_C2541.
* KDO2-lipid A => KDO2-lipid A 1-diphosphate. di-trans,poly-cis-Undecaprenyl diphosphate + KDO2-lipid A <=> di-trans,poly-cis-Undecaprenyl phosphate + KDO2-lipid A 1-diphosphate (R11186, EC 2.7.4.29). Catalysed by Kdo2-lipid A phosphotransferase: SeHA_C2450.
* KDO2-lipid A => PEtN-KDO2-lipid A. Phosphatidylethanolamine + KDO2-lipid A <=> 1,2-Diacyl-sn-glycerol + PEtN-KDO2-lipid A (R11204, EC 2.7.8.42). Catalysed by KDO II ethanolaminephosphotransferase: SeHA_C3957.
* KDO2-lipid A => KDO2-lipid A 1-(2-aminoethyl diphosphate). Phosphatidylethanolamine + KDO2-lipid A <=> Diacylglycerol + KDO2-lipid A 1-(2-aminoethyl diphosphate) (R11555, EC 2.7.8.43). Catalysed by lipid A ethanolaminephosphotransferase: SeHA_C4639.
* KDO2-lipid A 1-(2-aminoethyl diphosphate) => KDO2-lipid A 1,4'-bis(2-aminoethyl diphosphate). Phosphatidylethanolamine + KDO2-lipid A 1-(2-aminoethyl diphosphate) <=> Diacylglycerol + KDO2-lipid A 1,4'-bis(2-aminoethyl diphosphate) (R11557, EC 2.7.8.43). Catalysed by lipid A ethanolaminephosphotransferase: SeHA_C4639.
* KDO2-lipid A => 3'-O-Deacylated KDO2-lipid A. KDO2-lipid A + H2O <=> 3'-O-Deacylated KDO2-lipid A + (R)-3-(Tetradecanoyloxy)tetradecanoic acid (R12196, EC 3.1.1.-). Catalysed by lipid A 3-O-deacylase: SeHA_C1457.
* KDO2-lipid A => (S)-2-Hydroxymyristate-modified lipid A. KDO2-lipid A + 2-Oxoglutarate + Oxygen <=> (S)-2-Hydroxymyristate-modified lipid A + Succinate + CO2 (R12210, EC 1.14.11.-). Catalysed by beta-hydroxylase: SeHA_C4632.
* KDO2-lipid A => C16-KDO2-lipid A. Palmitoylphosphatidylcholine + KDO2-lipid A <=> 2-Acyl-sn-glycero-3-phosphocholine + C16-KDO2-lipid A (R12211, EC 2.3.1.251). Catalysed by lipid IVA palmitoyltransferase: pagP.
* D-Arabinose 5-phosphate => 3-Deoxy-D-manno-octulosonate 8-phosphate. 3-Deoxy-D-manno-octulosonate 8-phosphate + Orthophosphate <=> Phosphoenolpyruvate + D-Arabinose 5-phosphate + H2O (R03254, EC 2.5.1.55). Catalysed by 2-dehydro-3-deoxyphosphooctonate aldolase (KDO 8-P synthase): kdsA (SeHA_C1967).
* 3-Deoxy-D-manno-octulosonate 8-phosphate => 3-Deoxy-D-manno-octulosonate. 3-Deoxy-D-manno-octulosonate 8-phosphate + H2O <=> 3-Deoxy-D-manno-octulosonate + Orthophosphate (R03350, EC 3.1.3.45). Catalysed by 3-deoxy-D-manno-octulosonate 8-phosphate phosphatase (KDO 8-P phosphatase): kdsC (SeHA_C3613).
* 3-Deoxy-D-manno-octulosonate => CMP-3-deoxy-D-manno-octulosonate. CTP + 3-Deoxy-D-manno-octulosonate <=> Diphosphate + CMP-3-deoxy-D-manno-octulosonate (R03351, EC 2.7.7.38). Catalysed by 3-deoxy-manno-octulosonate cytidylyltransferase (CMP-KDO synthetase): kdsB (SeHA_C1086).
* Sedoheptulose 7-phosphate <=> D-glycero-beta-D-manno-Heptose 7-phosphate (R05645, EC 5.3.1.28). Catalysed by D-sedoheptulose 7-phosphate isomerase: gmhA (SeHA_C0351).
* D-glycero-beta-D-manno-Heptose 7-phosphate => D-glycero-beta-D-manno-Heptose 1,7-bisphosphate. ATP + D-glycero-beta-D-manno-Heptose 7-phosphate <=> ADP + D-glycero-beta-D-manno-Heptose 1,7-bisphosphate (R05646, EC 2.7.1.167). Catalysed by D-beta-D-heptose 7-phosphate kinase / D-beta-D-heptose 1-phosphate adenosyltransferase: SeHA_C3454.
* D-glycero-beta-D-manno-Heptose 1,7-bisphosphate => D-glycero-beta-D-manno-Heptose 1-phosphate. D-glycero-beta-D-manno-Heptose 1,7-bisphosphate + H2O <=> D-glycero-beta-D-manno-Heptose 1-phosphate + Orthophosphate (R05647, EC 3.1.3.82). Catalysed by D-glycero-D-manno-heptose 1,7-bisphosphate phosphatase: SeHA_C0286.
* D-glycero-beta-D-manno-Heptose 1-phosphate => ADP-D-glycero-beta-D-manno-heptose. ATP + D-glycero-beta-D-manno-Heptose 1-phosphate <=> Diphosphate + ADP-D-glycero-beta-D-manno-heptose (R05644, EC 2.7.7.70). Catalysed by D-beta-D-heptose 7-phosphate kinase / D-beta-D-heptose 1-phosphate adenosyltransferase: SeHA_C3454.
* ADP-D-glycero-beta-D-manno-heptose <=> ADP-L-glycero-beta-D-manno-heptose (R05176, EC 5.1.3.20). Catalysed by ADP-L-glycero-D-manno-heptose 6-epimerase: rfaD (SeHA_C4035).
* Sedoheptulose 7-phosphate <=> D-glycero-alpha-D-manno-Heptose 7-phosphate (R09769, EC 5.3.1.28). Catalysed by D-sedoheptulose 7-phosphate isomerase: gmhA.
* D-glycero-alpha-D-manno-Heptose 1,7-bisphosphate => D-glycero-alpha-D-manno-Heptose 1-phosphate. D-glycero-alpha-D-manno-Heptose 1,7-bisphosphate + H2O <=> D-glycero-alpha-D-manno-Heptose 1-phosphate + Orthophosphate (R09771, EC 3.1.3.83). Catalysed by D-glycero-D-manno-heptose 1,7-bisphosphate phosphatase: SeHA_C0286.
* Octadecanoyl-[acyl-carrier protein] + H. pylori KDO2-lipid IVA <=> Stearoyl-KDO2-lipid IVA + Acyl-carrier protein (R12193, EC 2.3.1.-). Catalysed by Kdo2-lipid IVA lauroyltransferase/acyltransferase: SeHA_C1266.
* D-Arabinose 5-phosphate <=> D-Ribulose 5-phosphate (R01530, EC 5.3.1.13). Catalysed by arabinose-5-phosphate isomerase: kdsD (SeHA_C3612).
* 3-Deoxy-D-manno-octulosonyl-lipid IV(A) + CMP-3-deoxy-D-manno-octulosonate <=> Di[3-deoxy-D-manno-octulosonyl]-lipid IV(A) + CMP (R06285, EC 2.4.99.13). Catalysed by 3-deoxy-D-manno-octulosonic-acid transferase: waaA.

## Other genes on the map
* rfaC (SeHA_C4037): lipopolysaccharide heptosyltransferase I [K02841; EC 2.4.99.23]
* rfaF (SeHA_C4036): lipopolysaccharide heptosyltransferase II [K02843; EC 2.4.99.24]
* SeHA_C4046: lipopolysaccharide core biosynthesis protein RfaP [K02848; EC 2.7.1.235]
* SeHA_C4446: membrane protein YijP [K19353; EC 2.7.8.-]
* SeHA_C4048: putative lipopolysaccharide heptosyltransferase III [K02849; EC 2.4.99.25]
* SeHA_C4032: glycosyl transferase, group 2 family protein [K19354; EC 2.4.1.-]
* SeHA_C4041: lipopolysaccharide core biosynthesis protein RfaY [K02850; EC 2.7.1.-]
* SeHA_C4040: lipopolysaccharide core biosynthesis protein RfaZ [K12981; EC 2.4.99.-]
* SeHA_C4047: lipopolysaccharide core biosynthesis protein RfaG [K02844; EC 2.4.1.-]
* SeHA_C4044: lipopolysaccharide 1,6-galactosyltransferase [K02840; EC 2.4.1.-]
* SeHA_C4039: lipopolysaccharide 1,2-N-acetylglucosaminetransferase [K03280; EC 2.4.1.56]
* SeHA_C4043: lipopolysaccharide 1,3-galactosyltransferase [K03278; EC 2.4.1.44]
* SeHA_C4042: lipopolysaccharide 1,2-glucosyltransferase [K03279; EC 2.4.1.58]
* SeHA_C4038: O-antigen ligase [K02847; EC 2.4.99.26]

Name of this pathway: Lipopolysaccharide biosynthesis - Salmonella enterica subsp. enterica serovar Heidelberg SL476
KEGG pathway seh00540
Class: Metabolism > Glycan biosynthesis and metabolism

Lipopolysaccharide (LPS) is the major component of the outer membrane of Gram-negative bacteria consisting of three domains: a hydrophobic anchor called lipid A, a non-repeating core oligosaccharide (OS) and a repetitive glycan polymer called O-antigen or O-polysaccharide (O-PS). The enzymes for the biosynthesis of lipid A are well conserved among Gram-negative bacterial species. The core OS connecting lipid A with O-antigen is divided into inner and outer parts. Five core types, K-12 and R1-R4, are identified in Escherichia coli, with the common inner part composed of Kdo (ketodeoxyoctulosonic acid) and Hep (heptose) residues and the outer part made of various sugar residues. O-antigen is the most variable part used for serotyping of pathogenic Escherichia coli, where about 170 types are known. All three domains are involved in toxicity, pathogenicity, antimicrobial resistance and other activities.

## Modules complete in this genome
* KDO2-lipid A biosynthesis, Raetz pathway, LpxL-LpxM type (M00060)
